EMBL GEMs Bifidobacterium scardovii JCM 12489 DSM 13734: 4 hydroxyphenylacetate catabolism
Organism: Bifidobacterium scardovii JCM 12489 DSM 13734
7 reactions and 4 genes.
The model file names no subsystems; reactions are grouped by the subsystem or pathway that their identifiers have in BiGG, VMH, KEGG or MetaCyc, so a group may be only a fragment of its pathway.

- H+ + Nicotinamide adenine dinucleotide - reduced + O2 + 4-Hydroxyphenylacetate => H2O + Nicotinamide adenine dinucleotide + 3-4-Dihydroxyphenylacetate in the cytosol. 4 hydroxyphenylacetate 3 monooxygenase nadh (EC 1.14.14.9), encoded by thiM.
- O2 + 3-4-Dihydroxyphenylacetate => H+ + 2-Hydroxy-5-carboxymethylmuconate-Semialdehyde in the cytosol. 3 4 dihydroxyphenylacetate 2 3 dioxygenase (EC 1.13.11.15), no gene assigned.
- H2O + Nicotinamide adenine dinucleotide + 2-Hydroxy-5-carboxymethylmuconate-Semialdehyde => 2 H+ + Nicotinamide adenine dinucleotide - reduced + 5-Carboxymethyl-2-hydroxymuconate in the cytosol. 4 carboxy 2 hydroxymuconate 6 semialdehyde dehydrogenase (EC 1.2.1.60), no gene assigned.
- 5-Carboxymethyl-2-hydroxymuconate => 5-Carboxy-2-oxohept-3-enedioate in the cytosol. 5 carboxymethyl 2 hydroxymuconate delta isomerase (EC 5.3.3.10), no gene assigned.
- H+ + 5-Carboxy-2-oxohept-3-enedioate => CO2 + 2-Hydroxyhepta-2-4-dienedioate in the cytosol. 5 carboxy 2 oxohept 3 enedioate decarboxylation, encoded by BBSC_RS01300.
- H2O + 2-Hydroxyhepta-2-4-dienedioate => 4-Hydroxy-2-ketopimelate in the cytosol. 2hh24dd hydratase, encoded by BBSC_RS10705.
- 4-Hydroxy-2-ketopimelate => Pyruvate + Succinic semialdehyde in the cytosol. 4h2kpi Lyase (EC 4.1.2.52), encoded by BBSC_RS10745.